Leptospira interrogans serovar Copenhageni str. Fiocruz L1-130 SEED model (ModelSEED/ProjectNotebooks): Glycerol and Glycerol-3-phosphate Uptake and Utilization
Organism: Leptospira interrogans serovar Copenhageni
6 reactions and 6 genes.

reaction | equation | compartment | EC | gene rule | PMID
ATP:glycerol 3-phosphotransferase | ATP + Glycerol <=> ADP + Glycerol-3-phosphate | cytosol | 2.7.1.30 | peg.1751 | -
sn-Glycerol-3-phosphate:(acceptor) 2-oxidoreductase | FAD + Glycerol-3-phosphate <=> Glycerone-phosphate + FADH2 | cytosol | 1.1.99.5 | (peg.1629) or (peg.1651) | -
sn-Glycerol-3-phosphate:NADP+ 2-oxidoreductase | NADP + Glycerol-3-phosphate <=> NADPH + H+ + Glycerone-phosphate | cytosol | 1.1.1.94 | (peg.2490) or (peg.3053) | -
sn-Glycerol-3-phosphate:NAD+ 2-oxidoreductase | NAD + Glycerol-3-phosphate <=> NADH + H+ + Glycerone-phosphate | cytosol | 1.1.1.8 | (peg.2490) or (peg.3053) | -
sn-Glycero-3-phosphoethanolamine glycerophosphohydrolase | H2O + Glycerophosphoethanolamine <=> Glycerol-3-phosphate + Aminoethanol | cytosol | 3.1.4.2 | peg.3090 | -
sn-Glycero-3-phosphocholine glycerophosphohydrolase | H2O + Glycerophosphocholine <=> Glycerol-3-phosphate + Choline | cytosol | 3.1.4.2 | peg.3090 | -

Genes: peg.1629, peg.1651, peg.1751, peg.3090, peg.2490, peg.3053